Cardiolipin Biosynthesis CL(10:0/i-12:0/i-15:0/a-25:0) (SMP0180521)

Organism: Homo sapiens
Category: Metabolic

Description
Cardiolipin (CL) is an important component of the inner mitochondrial membrane where it constitutes about 20% of the total lipid composition. It is essential for the optimal function of numerous enzymes that are involved in mitochondrial energy metabolism (Wikipedia). Cardiolipin biosynthesis occurs mainly in the mitochondria, but there also exists an alternative synthesis route for CDP-diacylglycerol that takes place in the endoplasmic reticulum. This second route may supplement this pathway. All membrane-localized enzymes are coloured dark green in the image. First, dihydroxyacetone phosphate (or glycerone phosphate) from glycolysis is used by the cytosolic enzyme glycerol-3-phosphate dehydrogenase [NAD(+)] to synthesize sn-glycerol 3-phosphate. Second, the mitochondrial outer membrane enzyme glycerol-3-phosphate acyltransferase esterifies an acyl-group to the sn-1 position of sn-glycerol 3-phosphate to form 1-acyl-sn-glycerol 3-phosphate (lysophosphatidic acid or LPA). Third, the enzyme 1-acyl-sn-glycerol-3-phosphate acyltransferase converts LPA into phosphatidic acid (PA or 1,2-diacyl-sn-glycerol 3-phosphate) by esterifying an acyl-group to the sn-2 position of the glycerol backbone. PA is then transferred to the inner mitochondrial membrane to continue cardiolipin synthesis. Fourth, magnesium-dependent phosphatidate cytidylyltransferase catalyzes the conversion of PA into CDP-diacylglycerol. Fifth, CDP-diacylglycerol--glycerol-3-phosphate 3-phosphatidyltransferase synthesizes phosphatidylglycerophosphate (PGP). Sixth, phosphatidylglycerophosphatase and protein-tyrosine phosphatase dephosphorylates PGP to form phosphatidylglycerol (PG). Last, cardiolipin synthase catalyzes the synthesis of cardiolipin by transferring a phosphatidyl group from a second CDP-diacylglycerol to PG. It requires a divalent metal cation cofactor.

Proteins
Glycerol-3-phosphate dehydrogenase [NAD(+)], cytoplasmic (GPD1, P21695); 1-Acyl-sn-glycerol-3-phosphate acyltransferase epsilon (AGPAT5, Q9NUQ2); Phosphatidate cytidylyltransferase 2 (CDS2, O95674); CDP-diacylglycerol--glycerol-3-phosphate 3-phosphatidyltransferase, mitochondrial (PGS1, Q32NB8); Phosphatidylglycerophosphatase and protein-tyrosine phosphatase 1 (PTPMT1, Q8WUK0); Cardiolipin synthase (CRLS1, Q9UJA2); Glycerol-3-phosphate acyltransferase

Genes in the diagram
GPAM

Metabolites
CDP-DG(i-15:0/a-25:0); Coenzyme A; Cytidine monophosphate; Cytidine triphosphate; Decanoyl-CoA; Dihydroxyacetone phosphate; Glycerol 3-phosphate; Hydrogen Ion; Isododecanoyl-CoA; LysoPA(10:0/0:0); NAD; NADH; PA(10:0/i-12:0); PG(16:0/16:0); Phosphate; Pyrophosphate; Water

Reactions among these elements
1. Dihydroxyacetone phosphate + NADH => Glycerol 3-phosphate + NAD; enzyme: Glycerol-3-phosphate dehydrogenase [NAD(+)], cytoplasmic (GPD1)
2. Decanoyl-CoA + Glycerol 3-phosphate => Coenzyme A + LysoPA(10:0/0:0); enzyme: Glycerol-3-phosphate acyltransferase (GPAM), glycerol-3-phosphate acyltransferase
3. LysoPA(10:0/0:0) + Isododecanoyl-CoA => Coenzyme A + PA(10:0/i-12:0); enzyme: 1-Acyl-sn-glycerol-3-phosphate acyltransferase epsilon

References
PMID 16678169, PMID 21173190, PMID 22409430, PMID 16460752, PMID 24549054, PMID 7772607, PMID 14702039, PMID 17974005